One subsystem of KBase model GCF_000025705.1, a genome-scale metabolic model of Sideroxydans lithotrophicus ES-1: 3 reactions and 2 genes.
The model file names no subsystems; reactions are grouped by the subsystem or pathway that their identifiers have in BiGG, VMH, KEGG or MetaCyc, so a group may be only a fragment of its pathway.

reaction | equation | compartment | EC | gene rule | PMID
(S)-3-Hydroxybutanoyl-CoA:NAD+ oxidoreductase | NAD + (S)-3-Hydroxybutyryl-CoA <=> NADH + H+ + Acetoacetyl-CoA | cytosol | 1.1.1.211, 1.1.1.35 | SLIT_RS09290 | -
Acetyl-CoA:acetyl-CoA C-acetyltransferase | 2 Acetyl-CoA <=> CoA + Acetoacetyl-CoA | cytosol | 2.3.1.9 | SLIT_RS09260 or SLIT_RS09260 | -
(S)-3-Hydroxybutanoyl-CoA hydro-lyase | (S)-3-Hydroxybutyryl-CoA <=> H2O + Crotonyl-CoA | cytosol | 4.2.1.-, 4.2.1.17, 4.2.1.55 | SLIT_RS09290 | -

Subsystem: Fatty Acid Degradation